Histidine metabolism in an organism or community that the file does not name
Subsystem of LC1_DRAFT (liandut/iAL1080_ModelQCer), a genome-scale metabolic model of an organism or community that the file does not name. It holds 16 reactions and 22 genes.
The model file names no subsystems; reactions are grouped by the subsystem or pathway that their identifiers have in BiGG, VMH, KEGG or MetaCyc, so a group may be only a fragment of its pathway.

1. Phosphoribosylpyrophosphate synthetase (PRPPS), EC 2.7.6.1
   ATP + Alpha-D-Ribose 5-phosphate <-> AMP + H+ + 5-Phospho-alpha-D-ribose 1-diphosphate  (cytosol)
   Genes: EHJ92541_1

2. ATP phosphoribosyltransferase (ATPPRT), EC 2.4.2.17
   ATP + 5-Phospho-alpha-D-ribose 1-diphosphate -> Diphosphate + 1-(5-Phosphoribosyl)-ATP  (cytosol)
   Genes: EHJ91282_1 and EHJ91327_1

3. Phosphoribosyl-ATP pyrophosphatase (PRATPP), EC 3.6.1.31
   H2O + 1-(5-Phosphoribosyl)-ATP -> H+ + Diphosphate + 1-(5-Phosphoribosyl)-AMP  (cytosol)
   Genes: EHJ91760_1 or EHJ92950_1 or EHJ93505_1

4. Phosphoribosyl-AMP cyclohydrolase (PRAMPC), EC 3.5.4.19
   H2O + 1-(5-Phosphoribosyl)-AMP -> 1-(5-Phosphoribosyl)-5-[(5-phosphoribosylamino)methylideneamino]imidazole-4-carboxamide  (cytosol)
   Genes: EHJ91760_1 or EHJ93505_1

5. 1-(5-phosphoribosyl)-5-[(5-phosphoribosylamino)methylideneamino)imidazole-4-carboxamide isomerase (PRMICI), EC 5.3.1.16
   1-(5-Phosphoribosyl)-5-[(5-phosphoribosylamino)methylideneamino]imidazole-4-carboxamide <-> 5-[(5-phospho-1-deoxyribulos-1-ylamino)methylideneamino]-1-(5-phosphoribosyl)imidazole-4-carboxamide  (cytosol)
   Genes: EHJ93023_1

6. Imidazole-glycerol-3-phosphate synthase (IG3PS), EC 2.4.2.-, 4.1.3.-
   L-Glutamine + 5-[(5-phospho-1-deoxyribulos-1-ylamino)methylideneamino]-1-(5-phosphoribosyl)imidazole-4-carboxamide -> 5-Amino-1-(5-Phospho-D-ribosyl)imidazole-4-carboxamide + D-erythro-1-(Imidazol-4-yl)glycerol 3-phosphate + L-Glutamate + H+  (cytosol)
   Genes: EHJ93024_1 or (EHJ93022_1 and EHJ93024_1)

7. Imidazoleglycerol-phosphate dehydratase (IGPDH), EC 4.2.1.19
   D-erythro-1-(Imidazol-4-yl)glycerol 3-phosphate -> H2O + 3-(Imidazol-4-yl)-2-oxopropyl phosphate  (cytosol)
   Genes: EHJ93021_1

8. Histidinol-phosphate transaminase (HSTPT), EC 2.6.1.9
   L-Glutamate + 3-(Imidazol-4-yl)-2-oxopropyl phosphate -> 2-Oxoglutarate + L-Histidinol phosphate  (cytosol)
   Genes: EHJ91182_1 or EHJ93032_1 or EHJ93631_1

9. Histidinol-phosphatase (HISTP), EC 3.1.3.15
   H2O + L-Histidinol phosphate -> L-Histidinol + Phosphate  (cytosol)
   Genes: EHJ91647_1 or EHJ94246_1

10. Histidinol dehydrogenase, cytosol (HDH), EC 1.1.1.23
   H2O + L-Histidinol + 2 NAD+ -> 3 H+ + L-Histidine + 2 NADH  (cytosol)
   Genes: EHJ91328_1

11. Histidase r (HISDr), EC 4.3.1.3
   L-Histidine -> Ammonium + Urocanate  (cytosol)
   Genes: EHJ91191_1 or EHJ93689_1

12. Urocanase (URCN), EC 4.2.1.49
   H2O + Urocanate -> 4-Imidazolone-5-propanoate  (cytosol)
   Genes: EHJ91196_1

13. Imidazolonepropionase (IZPN), EC 3.5.2.7
   4-Imidazolone-5-propanoate + H2O -> N-Formimidoyl-L-glutamate  (cytosol)
   Genes: EHJ91197_1

14. N formimino L glutamate inimohydrolase (FORGLUIH2)
   N-Formimidoyl-L-glutamate + H2O + H+ -> N-Formyl-L-glutamate + Ammonium  (cytosol)
   Genes: EHJ91195_1

15. N Formyl L glutamate amidohydrolase (NFORGLUAH2)
   N-Formyl-L-glutamate + H2O -> Formate + L-Glutamate + H+  (cytosol)
   Genes: EHJ91198_1

16. Histidinol dehydrogenase (HISTD), EC 1.1.1.23
   H2O + L-Histidinol + 2 NAD+ -> 3 H+ + L-Histidine + 2 NADH  (cytosol)
   Genes: EHJ91328_1

Genes: EHJ91282_1, EHJ91327_1, EHJ91195_1, EHJ91328_1, EHJ91191_1, EHJ93689_1, EHJ91647_1, EHJ94246_1, EHJ91182_1, EHJ93032_1, EHJ93631_1, EHJ93024_1, EHJ93022_1, EHJ93021_1, EHJ91197_1, EHJ91198_1, EHJ91760_1, EHJ93505_1, EHJ92950_1, EHJ93023_1, EHJ92541_1, EHJ91196_1